Reactions with no subsystem in Escherichia coli 2866350
Subsystem of AGORA2 Escherichia coli 2866350, a genome-scale metabolic model of Escherichia coli 2866350, version 2.01. It holds 39 reactions and 18 genes.

1. ATP synthase (four protons for one ATP), periplasmatic (ATPS4pp)
   ADP [cytosol] + 4 H+ [periplasm] + phosphate [cytosol] → ATP [cytosol] + H2O [cytosol] + 3 H+ [cytosol]

2. cytochrome oxidase bd (ubiquinol-8: 2 protons), periplasmatic (CYTBDpp)
   2 H+ [cytosol] + 0.5 O2 [cytosol] + Ubiquinol-8 [cytosol] → H2O [cytosol] + 2 H+ [periplasm] + Ubiquinone-8 [cytosol]

3. formate dehydrogenase (quinone-8: 2 protons), periplasmatic (FDH2pp)
   Formate [cytosol] + 3 H+ [cytosol] + Ubiquinone-8 [cytosol] → CO2 [cytosol] + 2 H+ [periplasm] + Ubiquinol-8 [cytosol]

4. FMNH2-dependent monooxygenase (FDMO), EC 1.14.14.5
   Reduced FMN + Isethionic acid + O2 → FMN + glycolaldehyde + H2O + H+ + Sulfite  (cytosol)
   Genes: EC2866350_RS06580 or WP_000055998.1

5. FMNH2-dependent monooxygenase (methanesulfonate) (FDMO2), EC 1.14.14.34, 1.14.14.5, 1.14.14.
   Reduced FMN + methanesulfonate + O2 → formaldehyde + FMN + H2O + H+ + Sulfite  (cytosol)
   Genes: EC2866350_RS06580 or WP_000055998.1

6. FMNH2-dependent monooxygenase (ethanesulfonate) (FDMO3)
   ethanesulfonate + Reduced FMN + O2 → Acetaldehyde + FMN + H2O + H+ + Sulfite  (cytosol)
   Genes: WP_000055998.1 or EC2866350_RS06580

7. FMNH2-dependent monooxygenase (butanesulfonate) (FDMO4), EC 1.14.14.5
   butanesulfonate + Reduced FMN + O2 → Butanal + FMN + H2O + H+ + Sulfite  (cytosol)
   Genes: EC2866350_RS06580 or WP_000055998.1

8. FMN-dependent monooxygenase (hexanesulfonate) (FDMO5)
   Reduced FMN + hexanesulfonate + O2 → FMN + H2O + H+ + hexanal + Sulfite  (cytosol)
   Genes: WP_000055998.1 or EC2866350_RS06580

9. FMNH2-dependent monooxygenase (sulfoacetate) (FDMO6)
   Reduced FMN + O2 + sulfoacetate → FMN + glyoxylate + H2O + H+ + Sulfite  (cytosol)
   Genes: WP_000055998.1 or EC2866350_RS06580

10. Fe2 NAD oxidoreductase (FE2DH)
   2 Fe2+ + H+ + NAD+ ⇌ 2 Fe3+ + NADH  (cytosol)
   Genes: EC2866350_RS05875

11. bio1
   0.0079397 10-Formyltetrahydrofolate + 0.0079397 2-Demethylmenaquinone 8 + 0.0079397 5-Methyltetrahydrofolate + 0.0079397 acyl carrier protein + 0.0018061 Peptidoglycan polymer (n subunits) + 0.0079397 Adenosylcobalamin + 0.26756 L-alanine + 0.0079397 S-Adenosyl-L-methionine + 0.1934 L-arginine + 0.14833 L-asparagine + 0.14833 L-aspartate + 41.2914 ATP + 0.0079397 calcium(2+) + 0.0079397 Chloride + 0.0085871 cardiolipin (tetraoctadecanoyl, n-C18:0) + 0.0085871 cardiolipin (14-methyl-hexadecanoyl, anteiso-C17) + 0.0085871 cardiolipin (15-methyl-hexadecanoyl, iso-C17) + 0.0079397 CoA + 0.0079397 Co2+ + 0.025039 core oligosaccharide lipid A + 0.026124 CTP + 0.0079397 Cu2+ + 0.056954 L-cysteine + 0.013329 dATP + 0.013544 dCTP + 0.013544 dGTP + DNA replication + 0.02504 dTDP-L-rhamnose + 0.013329 dTTP + 0.0079397 FAD + 0.0079397 Fe2+ + 0.0079397 Fe3+ + 0.261 L-glutamine + 0.261 L-glutamate + 0.40933 Glycine + 0.0079397 Reduced glutathione + 0.042403 GTP + 41.257 H+ + 0.081948 L-histidine + 0.27043 L-isoleucine + 0.0079397 potassium + 0.02504 KDO(2)-lipid IV(A) with laurate + 0.34746 L-leucine + 0.3237 L-lysine + 0.1135 L-methionine + 0.0079397 magnesium + 0.0079397 Mn2+ + 0.0079397 Menaquinone 8 + 0.0079397 NAD+ + 0.0079397 NADP+ + 0.0085871 phosphatidylethanolamine (dioctadecanoyl, n-C18:0) + 0.0085871 Phosphatidylethanolamine (14-methyl-hexadecanoyl, anteiso-C17) + 0.0085871 Phosphatidylethanolamine (15-methyl-hexadecanoyl, iso-C17) + 0.0085871 Phosphatidylglycerol (dioctadecanoyl, n-C18:0) + 0.0085871 Phosphatidylglycerol (14-methyl-hexadecanoyl, anteiso-C17) + 0.0085871 Phosphatidylglycerol (15-methyl-hexadecanoyl, iso-C17) + 0.17619 L-phenylalanine + 0.0079397 Protoheme + 0.16103 L-proline + Protein biosynthesis + 0.0079397 Putrescine + 0.0079397 Pyridoxal 5-phosphate + 0.0079397 Ubiquinone-8 + 0.0079397 Riboflavin + RNA transcription + 0.21675 L-serine + 0.0079397 Siroheme + 0.0079397 sulfate + 0.0079397 Spermidine + 0.0079397 5,6,7,8-Tetrahydrofolate + 0.0079397 Thiamine diphosphate + 0.18684 L-threonine + 0.054496 L-tryptophan + 0.11104 L-tyrosine + 0.0018061 Undecaprenyl diphosphate + 0.028225 UTP + 0.30772 L-valine + 0.0079397 Zinc → 0.0072242 Peptidoglycan polymer (n-1 subunits) + 41.257 ADP + 0.0079397 apoprotein + Produced biomass + 0.0079397 Cobinamide + 0.0079397 5,6-Dimethylbenzimidazole + 45.354 H2O + 41.2491 phosphate + 0.18489 Diphosphate  (cytosol)

12. flavin reductase (NAD) (FLVRx), EC 1.5.1.36, 1.5.1.41
   H+ + NADH + Riboflavin → NAD+ + Reduced riboflavin  (cytosol)
   Genes: EC2866350_RS04125

13. frdo (FRDO), EC 1.18.1.2
   Reduced ferredoxin + NADP+ → Oxidized ferredoxin + H+ + NADPH  (cytosol)
   Genes: EC2866350_RS23035 or WP_001287035.1 or WP_000796320.1

14. hydrogen:ferredoxin oxidoreductase (HYD4), EC 1.12.7.2
   Reduced ferredoxin → Oxidized ferredoxin + Hydrogen  (cytosol)

15. hydrogenase (ubiquinone-8: 2 protons), periplasmatic (HYD1pp)
   Hydrogen [cytosol] + 2 H+ [cytosol] + Ubiquinone-8 [cytosol] → 2 H+ [periplasm] + Ubiquinol-8 [cytosol]

16. Hydrogenase (menaquinone8: 2 protons), periplasmatic (HYD2pp)
   Hydrogen [cytosol] + 2 H+ [cytosol] + Menaquinone 8 [cytosol] → 2 H+ [periplasm] + Menaquinol 8 [cytosol]

17. Cytochrome oxidase, proton pump (Menaquinol), periplasmatic (CYOmqpp)
   4 H+ [cytosol] + Menaquinol 8 [cytosol] + 0.5 O2 [cytosol] → H2O [cytosol] + 4 H+ [periplasm] + Menaquinone 8 [cytosol]

18. NADH dehydrogenase (menaquinone-8 & 0 protons) (NADH10), EC 1.6.5.3
   H+ + Menaquinone 8 + NADH → Menaquinol 8 + NAD+  (cytosol)
   Genes: WP_000211045.1 or EC2866350_RS07500

19. cytochrome oxidase bd (menaquinol-8: 2 protons), periplasmatic (CYTBD2pp)
   2 H+ [cytosol] + Menaquinol 8 [cytosol] + 0.5 O2 [cytosol] → H2O [cytosol] + 2 H+ [periplasm] + Menaquinone 8 [cytosol]

20. Dimethyl sulfoxide reductase (Menaquinol 8) (DMSOR1), EC 1.8.5.3
   Dimethyl sulfoxide + Menaquinol 8 → Dimethyl sulfide + H2O + Menaquinone 8  (cytosol)
   Genes: EC2866350_RS06380 and EC2866350_RS06375 and EC2866350_RS06370

21. Dimethyl sulfoxide reductase (Menaquinol), periplasmatic (DMSORmqpp)
   Dimethyl sulfoxide [periplasm] + Menaquinol 8 [cytosol] → Dimethyl sulfide [periplasm] + H2O [periplasm] + Menaquinone 8 [cytosol]

22. Ammonia-forming cytochrome c nitrite reductase, periplasmic (Menaquinol), periplasmatic (NO2rPmqpp)
   2 H+ [periplasm] + 3 Menaquinol 8 [cytosol] + Nitrite [periplasm] → 2 H2O [periplasm] + 3 Menaquinone 8 [cytosol] + Ammonium [periplasm]

23. Nitrate reductase (Menaquinol-8), periplasmatic (NO3R2pp)
   2 H+ [cytosol] + Menaquinol 8 [cytosol] + Nitrate [cytosol] → H2O [cytosol] + 2 H+ [periplasm] + Menaquinone 8 [cytosol] + Nitrite [cytosol]

24. Cytochrome c nitrite reductase (NTRIR5), EC 1.7.2.2
   6 Ferricytochrome c + 2 H2O + Ammonium ⇌ 6 Ferrocytochrome C + 8 H+ + Nitrite  (cytosol)
   Genes: EC2866350_RS23780

25. Respiratory nitrate reductase, periplasmic (Menaquinol), periplasmatic (NO3rPmqpp)
   Menaquinol 8 [cytosol] + Nitrate [periplasm] → H2O [periplasm] + Menaquinone 8 [cytosol] + Nitrite [periplasm]

26. Ammonia-forming cytochrome c nitrite reductase, periplasmic (Ubiquinol), periplasmatic (NO2rPuqpp)
   2 H+ [periplasm] + Nitrite [periplasm] + 3 Ubiquinol-8 [cytosol] → 2 H2O [periplasm] + Ammonium [periplasm] + 3 Ubiquinone-8 [cytosol]

27. Trimethylamine N-oxide reductase (menaquinol 8) (TMAOR1), EC 1.6.6.9
   H+ + Menaquinol 8 + Trimethylamine N-oxide → H2O + Menaquinone 8 + trimethylamine  (cytosol)
   Genes: EC2866350_RS06375 and EC2866350_RS06380 and EC2866350_RS06370

28. Trimethylamine N-oxide reductase menaquinol 8 (extracellular) irreversible, periplasmatic (TMAOR1epp)
   H+ [periplasm] + Menaquinol 8 [cytosol] + Trimethylamine N-oxide [periplasm] → H2O [periplasm] + Menaquinone 8 [cytosol] + trimethylamine [periplasm]

29. Trimethylamine N-oxide reductase demethylmenaquinol 8 (extracellular), periplasmatic (TMAOR2epp)
   2-Demethylmenaquinol 8 [cytosol] + H+ [periplasm] + Trimethylamine N-oxide [periplasm] ⇌ 2-Demethylmenaquinone 8 [cytosol] + H2O [periplasm] + trimethylamine [periplasm]

30. Hydrogenase (Demethylmenaquinone-8: 2 protons) (HYD3), EC 1.12.99.6
   2-Demethylmenaquinone 8 + Hydrogen → 2-Demethylmenaquinol 8  (cytosol)
   Genes: (EC2866350_RS18355 or EC2866350_RS06775) and (EC2866350_RS18340 or EC2866350_RS06780)

31. Dimethyl sulfoxide reductase (Demethylmenaquinol 8) (DMSOR2), EC 1.8.5.3
   2-Demethylmenaquinol 8 + Dimethyl sulfoxide → 2-Demethylmenaquinone 8 + Dimethyl sulfide + H2O  (cytosol)
   Genes: EC2866350_RS06380 and EC2866350_RS06375 and EC2866350_RS06370

32. NADH dehydrogenase (demethylmenaquinone-8 & 0 protons) (NADH9), EC 1.6.5.3
   2-Demethylmenaquinone 8 + H+ + NADH → 2-Demethylmenaquinol 8 + NAD+  (cytosol)
   Genes: EC2866350_RS07500 or WP_000211045.1

33. Dimethyl sulfoxide reductase (2-demethylmenaquinone), periplasmatic (DMSORdmqpp)
   2-Demethylmenaquinol 8 [cytosol] + Dimethyl sulfoxide [periplasm] → 2-Demethylmenaquinone 8 [cytosol] + Dimethyl sulfide [periplasm] + H2O [periplasm]

34. Trimethylamine N-oxide reductase (demethylmenaquinol 8) (TMAOR2), EC 1.6.6.9
   2-Demethylmenaquinol 8 + H+ + Trimethylamine N-oxide → 2-Demethylmenaquinone 8 + H2O + trimethylamine  (cytosol)
   Genes: EC2866350_RS06370 and EC2866350_RS06380 and EC2866350_RS06375

35. NADH dehydrogenase (ubiquinone-8 ) (NADH5), EC 1.6.5.3
   H+ + NADH + Ubiquinone-8 → NAD+ + Ubiquinol-8  (cytosol)
   Genes: WP_000211045.1 or EC2866350_RS07500

36. NADH dehydrogenase (ubiquinone-8 & 3.5 protons), periplasmatic (NADH6pp)
   4.5 H+ [cytosol] + NADH [cytosol] + Ubiquinone-8 [cytosol] → 3.5 H+ [periplasm] + NAD+ [cytosol] + Ubiquinol-8 [cytosol]

37. Nitrate reductase (Ubiquinol-8), periplasmatic (NO3R1pp)
   2 H+ [cytosol] + Nitrate [cytosol] + Ubiquinol-8 [cytosol] → H2O [cytosol] + 2 H+ [periplasm] + Nitrite [cytosol] + Ubiquinone-8 [cytosol]

38. Respiratory nitrate reductase, periplasmic (Ubiquinol), periplasmatic (NO3rPuqpp)
   Nitrate [periplasm] + Ubiquinol-8 [cytosol] → H2O [periplasm] + Nitrite [periplasm] + Ubiquinone-8 [cytosol]

39. sn-glycerol 3-phosphate:quinone oxidoreductase (SNG3PQOR)
   Glycerol 3-phosphate + Chinone ⇌ Dihydroxyacetone phosphate + Hydroquinone  (cytosol)
   Genes: WP_000448140.1

Genes: EC2866350_RS06380, EC2866350_RS06375, EC2866350_RS06370, EC2866350_RS06580, WP_000055998.1, EC2866350_RS05875, EC2866350_RS04125, EC2866350_RS23035, WP_001287035.1, WP_000796320.1, EC2866350_RS18355, EC2866350_RS06775, EC2866350_RS18340, EC2866350_RS06780, WP_000211045.1, EC2866350_RS07500, EC2866350_RS23780, WP_000448140.1